THRBIOSYN-GS in an organism or community that the file does not name
Subsystem of L_lactis_310 (DriesClose/Validation-PaRMMoSaHN), a genome-scale metabolic model of an organism or community that the file does not name. It holds 7 reactions and 5 genes.

reaction | equation | compartment | EC | gene rule | PMID
ATP:L-aspartate 4-phosphotransferase | ATP + L-Aspartate <=> ADP + 4-Phospho-L-aspartate | cytosol | 2.7.2.4 | MAHDIM_04450 | -
L-Aspartate-4-semialdehyde:NADP+ oxidoreductase (phosphorylating) | Phosphate + NADP + L-Aspartate4-semialdehyde <=> H+ + NADPH + 4-Phospho-L-aspartate | cytosol | 1.2.1.11 | MAHDIM_09135 | -
L-Homoserine:NAD+ oxidoreductase | H+ + NADH + L-Aspartate4-semialdehyde => NAD + L-Homoserine | cytosol | 1.1.1.3 | MAHDIM_06600 | -
ATP:L-homoserine O-phosphotransferase | ATP + L-Homoserine => H+ + ADP + O-Phospho-L-homoserine | cytosol | 2.7.1.39 | MAHDIM_06605 | -
O-phospho-L-homoserine phosphate-lyase (adding water;L-threonine-forming) | H2O + O-Phospho-L-homoserine <=> Phosphate + L-Threonine | cytosol | 4.2.3.1 | MAHDIM_12010 | -
L-Homoserine:NADP+ oxidoreductase | H+ + NADPH + L-Aspartate4-semialdehyde => NADP + L-Homoserine | cytosol | 1.1.1.3 | MAHDIM_06600 | -
O-Phospho-4-hydroxy-L-threonine phospho-lyase (adding water) | H2O + 4-(Phosphonooxy)-threonine <=> Phosphate + 4-Hydroxy-L-threonine | cytosol | 4.2.3.1 | MAHDIM_12010 | -

Genes: MAHDIM_04450, MAHDIM_12010, MAHDIM_06605, MAHDIM_06600, MAHDIM_09135